Lipid Metabolism in an organism or community that the file does not name
Subsystem of SRR9221952.asm1 (Gibbons-Lab/2021_microbiome_course_data), a genome-scale metabolic model of an organism or community that the file does not name. It holds 10 reactions and 5 genes.
The model file names no subsystems; reactions are grouped by the subsystem or pathway that their identifiers have in BiGG, VMH, KEGG or MetaCyc, so a group may be only a fragment of its pathway.

1. 2-methylpropanoyl-CoA enzyme N6-dihydrolipoyllysine
   Dihydrolipoamide + Isobutyryl-CoA ⇌ S-(2-Methylpropanoyl)-dihydrolipoamide + CoA + H+  (cytosol)

2. BKDA2
   3-Methyl-2-oxobutanoate + Lipoamide → S-(2-Methylpropanoyl)-dihydrolipoamide + CO2  (cytosol)

3. Transport by Glut-5 Transporter into Extracellular Space
   D-Glucarate [extracellular space] ⇌ D-Glucarate [cytosol]

4. Glycerate kinase
   ATP + (R)-Glycerate → 3-Phospho-D-glycerate + ADP + H+  (cytosol)
   Genes: k141_409_54

5. Glycerophosphodiester phosphodiesterase (Glycerophosphocholine)
   Sn-Glycero-3-phosphocholine + H2O → Choline + Glycerol 3-phosphate + H+  (extracellular space)
   Genes: k141_252_24 or k141_395_21

6. Glycerophosphodiester phosphodiesterase (Glycerophosphoethanolamine)
   Glycerophosphoglycerol + H2O → Glycerol 3-phosphate + Glycerol + H+  (extracellular space)
   Genes: k141_252_24 or k141_395_21

7. Glycerophosphodiester phosphodiesterase (Glycerophosphoserine)
   Glycerophosphoserine + H2O → Glycerol 3-phosphate + H+ + L-Serine  (extracellular space)
   Genes: k141_252_24 or k141_395_21

8. Glycerophosphodiester phosphodiesterase (Glycerophosphoglycerol)
   Glycerophosphoglycerol [extracellular space] + H2O [cytosol] → Glycerol 3-phosphate [cytosol] + Glycerol [cytosol] + H+ [cytosol]
   Genes: k141_252_24 or k141_395_21

9. Glycerol kinase (reversible)
   ATP + Glycerol → ADP + Glycerol 3-phosphate + H+  (cytosol)
   Genes: k141_712_36

10. NAD diphosphatase, peroxisomal
   H2O + NAD+ ⇌ AMP + NMN + 2 H+  (cytosol)
   Genes: k141_90_47